Lysine metabolism in Bacteroides vulgatus ERR1022458
Subsystem of AGORA2 Bacteroides vulgatus ERR1022458, a genome-scale metabolic model of Bacteroides vulgatus ERR1022458, version 2.01. It holds 7 reactions and 6 genes.

- LL-2,6-Diaminoheptanedioate + 2-Oxoglutarate ⇌ L-glutamate + H2O + H+ + 2,3,4,5-Tetrahydrodipicolinate in the cytosol. L,L-diaminopimelate aminotransferase (EC 2.6.1.83), encoded by ERR1022458.contigs.RAST.CDS.2280. MetaNetX MNXR33992.
- LL-2,6-Diaminoheptanedioate ⇌ meso-2,6-Diaminoheptanedioate in the cytosol. diaminopimelate epimerase (EC 5.1.1.7), encoded by ERR1022458.contigs.RAST.CDS.4259 or ERR1022458.contigs.RAST.CDS.2279 or ERR1022458.contigs.RAST.CDS.4260. MetaNetX MNXR1432.
- meso-2,6-Diaminoheptanedioate + H+ → CO2 + L-lysine in the cytosol. diaminopimelate decarboxylase (EC 4.1.1.20), encoded by ERR1022458.contigs.RAST.CDS.3942. MetaNetX MNXR1430.
- L-lysine ⇌ (3S)-3,6-Diaminohexanoate in the cytosol. Lysine 2,3-aminomutase (EC 5.4.3.2), encoded by ERR1022458.contigs.RAST.CDS.4404. MetaNetX MNXR3345.
- L-Aspartate 4-semialdehyde + Pyruvate → 2,3-Dihydrodipicolinate + 2 H2O + H+ in the cytosol. dihydrodipicolinate synthase (EC 4.3.3.7), no gene assigned. MetaNetX MNXR1557.
- 2,3-Dihydrodipicolinate + H+ + NADPH → NADP+ + 2,3,4,5-Tetrahydrodipicolinate in the cytosol. dihydrodipicolinate reductase (NADPH) (EC 1.3.1.26), no gene assigned. MetaNetX MNXR1556.
- L-2-Amino-6-oxopimelate → H2O + H+ + 2,3,4,5-Tetrahydrodipicolinate in the cytosol. L-2-Amino-6-oxopimelate conversion to 2,3,4,5-Tetrahydrodipicolinate (spontaneous), no gene assigned. MetaNetX MNXR15641.

Genes: ERR1022458.contigs.RAST.CDS.2280, ERR1022458.contigs.RAST.CDS.3942, ERR1022458.contigs.RAST.CDS.4259, ERR1022458.contigs.RAST.CDS.2279, ERR1022458.contigs.RAST.CDS.4260, ERR1022458.contigs.RAST.CDS.4404